Path2Models BMID000000140420: Reactions with no subsystem (part 1 of 5)
Organism: Hirschia baltica (strain ATCC 49814 / DSM 5838 / IFAM 1418)
722 reactions and 519 genes.

reaction | equation | compartment | EC | gene rule | PMID
MNXR14767_i: Cystathionine L-homocysteine-lyase (deaminating) | H2O + cystathionine ⇌ homocysteine zwitterion + NH4(+) + pyruvate | intracellular | 4.4.1.8 | Hbal_1339 | -
MNXR2930_i | H(+) + 2 L-methionine zwitterion ⇌ S-methyl-L-methionine zwitterion + homocysteine zwitterion | intracellular | 2.1.1.10 | MetaCyc_GHMV_376_MONOMER | -
MNXR55115_i | H(+) + H(+) + 3-ureido-isobutyrate + H2O ⇌ CO(2) + NH4(+) + (R)-3-aminoisobutyric acid zwitterion | intracellular | 3.5.1.6 | MetaCyc_GHMV_135_MONOMER | -
MNXR48459_i: 3-methyl-2-oxobutanoate:[dihydrolipoyllysine-residue (2-methylpropanoyl)transferase] lipoyllysine 2-oxidoreductase (decarboxylating, acceptor-2-methylpropanoylating) | H(+) + 3-methyl-2-oxobutanoate + Enzyme N6-(lipoyl)lysine ⇌ CO(2) + [Dihydrolipoyllysine-residue (2-methylpropanoyl)transferase] S-(2-methylpropanoyl)dihydrolipoyllysine | intracellular | 1.2.4.4 | Hbal_1614 or Hbal_1615 | -
MNXR48658_i: (S)-3-Methyl-2-oxopentanoate:[dihydrolipoyllysine-residue (2-methylpropanoyl)transferase] lipoyllysine 2-oxidoreductase (decarboxylating, acceptor-2-methylpropanoylating) | H(+) + (S)-3-methyl-2-oxovalerate + Enzyme N6-(lipoyl)lysine ⇌ CO(2) + [Dihydrolipoyllysine-residue (2-methylpropanoyl)transferase] S-(2-methylbutanoyl)dihydrolipoyllysine | intracellular | 1.2.4.4 | Hbal_1614 or Hbal_1615 | -
MNXR48460_i: 4-methyl-2-oxopentanoate:[dihydrolipoyllysine-residue (2-methylpropanoyl)transferase] lipoyllysine 2-oxidoreductase (decarboxylating, acceptor-2-methylpropanoylating) | H(+) + 4-methyl-2-oxopentanoate + Enzyme N6-(lipoyl)lysine ⇌ CO(2) + [Dihydrolipoyllysine-residue (2-methylpropanoyl)transferase] S-(3-methylbutanoyl)dihydrolipoyllysine | intracellular | 1.2.4.4 | Hbal_1614 or Hbal_1615 | -
MNXR4132_i: pyruvate:NAD+ 2-oxidoreductase (CoA-acetylating) | CoA + pyruvate + NAD(+) ⇌ NADH(2-) + CO(2) + acetyl-CoA(4-) | intracellular | 1.2.1.-, 1.2.1.51, 1.2.4.1, 1.8.1.4, 2.3.1.12 | Hbal_1617 or Hbal_1685 or Hbal_1686 or Hbal_1687 or Hbal_1688 or Hbal_2239 or MetaCyc_GHMV_1709_MONOMER | -
MNXR48676_i: Acetyl-CoA:carbon-dioxide ligase (ADP-forming) | acetyl-CoA(4-) + Carboxybiotin-carboxyl-carrier protein ⇌ malonyl-CoA(5-) + Holo-[carboxylase] | intracellular | 6.4.1.2 | Hbal_0791 or Hbal_1901 or Hbal_1902 or Hbal_2343 | -
MNXR48675_i: biotin-carboxyl-carrier-protein:carbon-dioxide ligase (ADP-forming) | ATP + bicarbonate + Holo-[carboxylase] ⇌ Carboxybiotin-carboxyl-carrier protein + ADP + phosphate | intracellular | 6.3.4.14 | Hbal_1902 or Hbal_0791 or Hbal_1901 or Hbal_2343 | -
MNXR62627_i | CoA + 3-oxohexanoyl-CoA ⇌ acetyl-CoA(4-) + butanoyl-CoA | intracellular | 2.3.1.16 | MetaCyc_GHMV_943_MONOMER or MetaCyc_GHMV_2880_MONOMER | -
MNXR22325_i | CoA + 3,22-dioxochol-4-en-24-oyl-CoA ⇌ acetyl-CoA(4-) + 3-oxo-23,24-bisnorchol-4-en-22-oyl-CoA | intracellular | 2.3.1.16 | MetaCyc_GHMV_943_MONOMER or MetaCyc_GHMV_2880_MONOMER | -
MNXR61995_i | CoA + 3-oxo-fatty acyl-CoA(4-) ⇌ acetyl-CoA(4-) + a 2,3,4-saturated fatty acyl CoA | intracellular | 2.3.1.16 | MetaCyc_GHMV_943_MONOMER or MetaCyc_GHMV_2880_MONOMER | -
MNXR61857_i | an oxidized electron-transfer flavoprotein + a 2,3,4-saturated fatty acyl CoA ⇌ a reduced electron-transfer flavoprotein + a trans-2-enoyl-CoA | intracellular | 1.3.8.- | - | -
MNXR36760_i | an oxidized electron-transfer flavoprotein + 2-methylbutanoyl-CoA ⇌ a reduced electron-transfer flavoprotein + 2-methylbut-2-enoyl-CoA | intracellular | 1.3.8.5 | - | -
MNXR63858_i | an oxidized electron-transfer flavoprotein + isovaleryl-CoA ⇌ a reduced electron-transfer flavoprotein + 3-methylcrotonyl-CoA | intracellular | 1.3.8.4 | - | -
MNXR61470_i | a reduced electron-transfer flavoprotein + L-glutamine residue ⇌ an ubiquinol + an oxidized electron-transfer flavoprotein | intracellular | 1.5.5.1 | MetaCyc_GHMV_1085_MONOMER | -
MNXR63948_i | (S)-dihydroorotate + L-glutamine residue ⇌ an ubiquinol + orotate | intracellular | 1.3.5.2, 1.3.99.11 | MetaCyc_GHMV_916_MONOMER | -
MNXR61449_i | 2 a reduced c-type cytochrome + L-glutamine residue ⇌ an ubiquinol + 2 ferricytochrome c | intracellular | 1.10.2.2 | MetaCyc_GHMV_756_MONOMER | -
MNXR63900_i | L-glutamine residue + sn-glycerol 3-phosphate(2-) ⇌ an ubiquinol + glycerone phosphate | intracellular | 1.1.5.3 | MetaCyc_GHMV_2866_MONOMER | -
MNXR63912_i | H(+) + NADH(2-) + L-glutamine residue ⇌ an ubiquinol + NAD(+) | intracellular | 1.6.5.3, 1.6.5.9 | MetaCyc_GHMV_1753_MONOMER or MetaCyc_GHMV_1756_MONOMER or MetaCyc_GHMV_1764_MONOMER | -
MNXR62394_i | H2O + pyruvate + L-glutamine residue ⇌ CO(2) + an ubiquinol + acetate | intracellular | 1.2.5.1 | MetaCyc_GHMV_1709_MONOMER | -
MNXR61961_i | beta-D-glucose + L-glutamine residue ⇌ an ubiquinol + D-glucono-1,5-lactone | intracellular | 1.1.5.2 | - | -
MNXR62045_i | 5 H(+) + NADH(2-) + L-glutamine residue ⇌ 4 H(+) + an ubiquinol + NAD(+) | intracellular | 1.6.5.3 | MetaCyc_GHMV_1237_MONOMER or MetaCyc_GHMV_1749_MONOMER or MetaCyc_GHMV_1752_MONOMER or MetaCyc_GHMV_1753_MONOMER or MetaCyc_GHMV_1756_MONOMER or MetaCyc_GHMV_1764_MONOMER or MetaCyc_GHMV_1762_MONOMER or MetaCyc_GHMV_1763_MONOMER | -
MNXR21696_i | H(+) + an ubiquinol + S-adenosyl-L-homocysteine ⇌ S-adenosyl-L-methionine + a demethylated ubiquinol | intracellular | 2.1.1.64 | MetaCyc_GHMV_815_MONOMER | -
MNXR49698_i | S-adenosyl-L-homocysteine + a methylated methyl acceptor ⇌ S-adenosyl-L-methionine + a demethylated methyl acceptor | intracellular | 2.1.1.- | - | -
RXN-13826 | precorrin-7: C44H52N4O14 + S-adenosyl-L-methionine ⇌ precorrin-8X(7-) + S-adenosyl-L-homocysteine + 2 H(+) | intracellular | - | - | -
RXN-13824 | precorrin-6B + S-adenosyl-L-methionine ⇌ precorrin-7: C44H52N4O14 + S-adenosyl-L-homocysteine + CO(2) + 3 H(+) | intracellular | - | - | -
MNXR6043_i | S-adenosyl-L-homocysteine + precorrin-2(7-) ⇌ S-adenosyl-L-methionine + precorrin-1(8-) | intracellular | 2.1.1.107 | - | -
MNXR5475_i: S-adenosyl-L-methionine:uroporphyrinogen-III C-methyltransferase | H(+) + S-adenosyl-L-homocysteine + precorrin-1(8-) ⇌ S-adenosyl-L-methionine + uroporphyrinogen III(8-) | intracellular | 2.1.1.107 | - | -
MNXR32316_i | H(+) + S-adenosyl-L-homocysteine + acetate + precorrin-6A ⇌ precorrin-5(8-) + S-adenosyl-L-methionine + H2O | intracellular | 2.1.1.152 | - | -
MNXR36765_i | 2 H(+) + precorrin-4(8-) + S-adenosyl-L-homocysteine ⇌ S-adenosyl-L-methionine + precorrin-3B | intracellular | 2.1.1.131 | - | -
MNXR37261_i | H2O + NAD(+) + precorrin-3B ⇌ H(+) + NADH(2-) + precorrin-3A(7-) + dioxygen | intracellular | 1.14.13.83 | - | -
MNXR15207_i: 2-Propyn-1-al:NAD+ oxidoreductase | H2O + prop-2-ynal + NAD(+) ⇌ 2 H(+) + NADH(2-) + propynoate | intracellular | 1.2.1.3 | Hbal_2744 | -
MNXR595_i: 2-Oxoglutarate dehydrogenase complex | CoA + 2-oxoglutarate + NAD(+) ⇌ NADH(2-) + CO(2) + succinyl-CoA(5-) | intracellular | 1.2.1.52, 1.2.4.2, 1.8.1.4, 2.3.1.61 | Hbal_1617 or Hbal_1685 or Hbal_2239 or Hbal_2244 or Hbal_2245 | -
MNXR48458_i: 2-oxoglutarate:[dihydrolipoyllysine-residue succinyltransferase]-lipoyllysine 2-oxidoreductase (decarboxylating, acceptor-succinylating) | 2 H(+) + 2-oxoglutarate + Enzyme N6-(lipoyl)lysine ⇌ CO(2) + [Dihydrolipoyllysine-residue succinyltransferase] S-succinyldihydrolipoyllysine | intracellular | 1.2.4.2 | Hbal_1617 or Hbal_1685 or Hbal_2239 or Hbal_2244 or Hbal_2245 | -
MNXR5662_i: RXN-13158.c | NAD(+) + (2R,3S)-3-isopropylmalate(2-) ⇌ NADH(2-) + CO(2) + 4-methyl-2-oxopentanoate | intracellular | 1.1.1.85 | Hbal_2302 or MetaCyc_GHMV_2345_MONOMER | -
MNXR61624_i | CoA + 4-methyl-2-oxopentanoate + NAD(+) ⇌ NADH(2-) + CO(2) + isovaleryl-CoA | intracellular | 1.2.1.- | MetaCyc_GHMV_1636_MONOMER | -
MNXR61993_i | a [apo BCAA dehydrogenase E2 protein] N6-S-[3-methylbutanoyl]dihydrolipoyl-L-lysine + CoA ⇌ an [apo BCAA dehydrogenase E2 protein] N6-dihydrolipoyl-L-lysine + isovaleryl-CoA | intracellular | 2.3.1.168 | - | -
MNXR37192_i | 2-methylbutanoyl-CoA + an [apo BCAA dehydrogenase E2 protein] N6-dihydrolipoyl-L-lysine ⇌ [lipoamide acyltransferase] N6-S-[2-methylbutanoyl]dihydrolipoyl-L-lysine + CoA | intracellular | 2.3.1.168 | - | -
MNXR20554_i | (S)-3-methyl-2-oxovalerate + an [apo BCAA dehydrogenase E2 protein] N6-lipoyl-L-lysine ⇌ [lipoamide acyltransferase] N6-S-[2-methylbutanoyl]dihydrolipoyl-L-lysine + CO(2) | intracellular | 1.2.4.4 | MetaCyc_GHMV_1635_MONOMER | -
MNXR731_i: R03758 | 2 H(+) + L-2-amino-3-oxobutanoate ⇌ ammonioacetone + CO(2) | intracellular | 1.1.1.103 | - | -
MNXR9219_i | 2 H(+) + S-adenosyl-L-methionine + cobalt-precorrin-7 ⇌ CO(2) + S-adenosyl-L-homocysteine + cobalt-precorrin-8x | intracellular | 2.1.1.196 | - | -
MNXR37818_i | cobalt-precorrin-8x ⇌ cobyrinate | intracellular | - | - | -
MNXR63614_i | 2 H2O + 2 ATP + 2 L-glutamine zwitterion + cobyrinate ⇌ 3 H(+) + 2 ADP + 2 L-glutamate + 2 phosphate + cob(II)yrinic acid a,c diamide(4-) | intracellular | 6.3.5.11 | MetaCyc_GHMV_3223_MONOMER or MetaCyc_GHMV_3_MONOMER or MetaCyc_GHMV_50_MONOMER or MetaCyc_GHMV_1875_MONOMER or MetaCyc_GHMV_2153_MONOMER or MetaCyc_GHMV_2261_MONOMER | -
MNXR62101_i | 3 H(+) + flavin mononucleotide + 2 cob(I)yrinate a,c-diamide ⇌ FMNH2 + 2 cob(II)yrinic acid a,c diamide(4-) | intracellular | 1.16.8.1 | - | -
MNXR23444_i | H(+) + NADH(2-) + FMNH2 + dioxygen ⇌ 5,6-dimethylbenzimidazole + D-erythrose 4-phosphate(2-) + unknown + NAD(+) | intracellular | 1.14.99.40 | - | -
MNXR22320_i | H(+) + NADH(2-) + 3,24-dioxocholest-4-en-26-oyl-CoA ⇌ NAD(+) + 24-hydroxy-3-oxocholest-4-en-26-oyl-CoA | intracellular | 1.1.1.35 | MetaCyc_GHMV_944_MONOMER | -
MNXR22324_i | H(+) + NADH(2-) + 3,22-dioxochol-4-en-24-oyl-CoA ⇌ NAD(+) + 22-hydroxy-3-oxochol-4-en-24-oyl-CoA | intracellular | 1.1.1.35 | MetaCyc_GHMV_944_MONOMER | -
MNXR62429_i | H(+) + NADH(2-) + acetoacetyl-CoA ⇌ (S)-3-hydroxybutanoyl-CoA(4-) + NAD(+) | intracellular | 1.1.1.35 | MetaCyc_GHMV_944_MONOMER | -
MNXR61626_i | H(+) + NADPH + acetoacetyl-CoA ⇌ (S)-3-hydroxybutanoyl-CoA(4-) + NADP(+) | intracellular | 1.1.1.157 | MetaCyc_GHMV_243_MONOMER | -
MNXR8605_i: S-(hydroxymethyl)glutathione:NADP+ oxidoreductase | H(+) + NADPH + S-formylglutathionate(1-) ⇌ S-(hydroxymethyl)glutathione(1-) + NADP(+) | intracellular | 1.1.1.284 | MetaCyc_GHMV_2910_MONOMER | -
MNXR62733_i | H(+) + NADPH + 3-oxo-eicosatrienoyl-CoA ⇌ NADP(+) + 3-hydroxy-eicosatrienoyl-CoA | intracellular | 1.1.1.100 | MetaCyc_GHMV_1316_MONOMER or MetaCyc_GHMV_1969_MONOMER | -
MNXR62516_i | H(+) + H(+) + apo-4'-lycopenoate + NADPH ⇌ apo-4'-lycopenal + H2O + NADP(+) | intracellular | 1.2.1.- | MetaCyc_GHMV_179_MONOMER or MetaCyc_GHMV_2518_MONOMER or MetaCyc_GHMV_2546_MONOMER or MetaCyc_GHMV_2647_MONOMER or MetaCyc_GHMV_2743_MONOMER | -
MNXR23861_i | H(+) + NADPH + an acetoacetyl-[acp] ⇌ NADP(+) + a (R)-3-hydroxybutanoyl-[acp] | intracellular | 1.1.1.100 | MetaCyc_GHMV_1316_MONOMER or MetaCyc_GHMV_1969_MONOMER | -
MNXR20006_i | H2O + a crotonyl-[acp] ⇌ a (R)-3-hydroxybutanoyl-[acp] | intracellular | 4.2.1.59 | - | -
MNXR62989_i | H(+) + NADPH + 3-oxo-docosapentaenoyl-CoA ⇌ NADP(+) + 3-hydroxy-docosapentaenoyl-CoA | intracellular | 1.1.1.100 | MetaCyc_GHMV_1316_MONOMER or MetaCyc_GHMV_1969_MONOMER | -
MNXR7114_i: aldehyde:NADP+ oxidoreductase | H2O + aldehyde + NADP(+) ⇌ 2 H(+) + NADPH + fatty acid anion | intracellular | 1.2.1.4, 1.2.1.5 | MetaCyc_GHMV_179_MONOMER or MetaCyc_GHMV_2518_MONOMER or MetaCyc_GHMV_2546_MONOMER or MetaCyc_GHMV_2647_MONOMER or MetaCyc_GHMV_2743_MONOMER | -
MNXR54127_i: N-Acyl-L-aspartate amidohydrolase | H2O + N-acyl-L-aspartic acid ⇌ L-aspartate(1-) + fatty acid anion | intracellular | 3.5.1.15 | MetaCyc_GHMV_937_MONOMER | -
MNXR63220_i | H2O + fatty aldehyde + NAD(+) ⇌ H(+) + NADH(2-) + fatty acid anion | intracellular | 1.2.1.3 | MetaCyc_GHMV_2789_MONOMER | -
MNXR59173_i: Carboxylic-ester hydrolase | H(+) + fatty acid anion + a primary alcohol ⇌ carboxylic ester + H2O | intracellular | 3.1.1.1 | MetaCyc_GHMV_2859_MONOMER | -
MNXR22345_i | H(+) + NADH(2-) + 3-[(3aS,4S,5R,7aS)-5-hydroxy-7a-methyl-1-oxo-octahydro-1H-inden-4-yl]-3-oxopropanoyl-CoA ⇌ NAD(+) + 3-[(3aS,4S,5R,7aS)-5-hydroxy-7a-methyl-1-oxo-octahydro-1H-inden-4-yl]-3-hydroxypropanoyl-CoA | intracellular | 1.1.1.35 | MetaCyc_GHMV_944_MONOMER | -
MNXR22344_i | H2O + (2E)-3-[(3aS,4S,5R,7aS)-5-hydroxy-7a-methyl-1-oxo-octahydro-1H-inden-4-yl]prop-2-enoyl-CoA ⇌ 3-[(3aS,4S,5R,7aS)-5-hydroxy-7a-methyl-1-oxo-octahydro-1H-inden-4-yl]-3-hydroxypropanoyl-CoA | intracellular | 4.2.1.- | - | -
MNXR21331_i | H(+) + NADH(2-) + 4-hydroxybenzoyl-acetyl-CoA ⇌ 3-(4-hydroxyphenyl)-3-hydroxy-propionyl-CoA + NAD(+) | intracellular | 1.1.1.35 | MetaCyc_GHMV_944_MONOMER | -
MNXR21330_i | H2O + 4-coumaroyl-CoA ⇌ 3-(4-hydroxyphenyl)-3-hydroxy-propionyl-CoA | intracellular | 4.2.1.17 | MetaCyc_GHMV_1385_MONOMER or MetaCyc_GHMV_1443_MONOMER or MetaCyc_GHMV_2045_MONOMER or MetaCyc_GHMV_2524_MONOMER or MetaCyc_GHMV_2739_MONOMER or MetaCyc_GHMV_2747_MONOMER or MetaCyc_GHMV_2876_MONOMER or MetaCyc_GHMV_2898_MONOMER or MetaCyc_GHMV_3087_MONOMER or MetaCyc_GHMV_2882_MONOMER | -
MNXR62629_i | H(+) + NADH(2-) + 3-oxohexanoyl-CoA ⇌ (S)-3-hydroxyhexanoyl-CoA + NAD(+) | intracellular | 1.1.1.35 | MetaCyc_GHMV_944_MONOMER | -
MNXR62610_i | H(+) + NADH(2-) + 3-oxodecanoyl-CoA ⇌ (S)-3-hydroxydecanoyl-CoA + NAD(+) | intracellular | 1.1.1.35 | MetaCyc_GHMV_944_MONOMER | -
MNXR61444_i | H(+) + NADH(2-) + 3-oxo-fatty acyl-CoA(4-) ⇌ a (3S)-3-hydroxyacyl-CoA + NAD(+) | intracellular | 1.1.1.211, 1.1.1.35 | MetaCyc_GHMV_944_MONOMER | -
MNXR20609_i | a (3R)-3-hydroxyacyl-CoA ⇌ a (3S)-3-hydroxyacyl-CoA | intracellular | 5.1.2.3 | MetaCyc_GHMV_944_MONOMER | -
MNXR20333_i | H2O + a trans-2-enoyl-CoA ⇌ a (3S)-3-hydroxyacyl-CoA | intracellular | 4.2.1.17, 4.2.1.74 | MetaCyc_GHMV_1385_MONOMER or MetaCyc_GHMV_1443_MONOMER or MetaCyc_GHMV_2045_MONOMER or MetaCyc_GHMV_2524_MONOMER or MetaCyc_GHMV_2739_MONOMER or MetaCyc_GHMV_2747_MONOMER or MetaCyc_GHMV_2876_MONOMER or MetaCyc_GHMV_2898_MONOMER or MetaCyc_GHMV_3087_MONOMER or MetaCyc_GHMV_2882_MONOMER | -
MNXR64148_i | H2O + fatty aldehyde + NAD(+) ⇌ 2 H(+) + NADH(2-) + a straight chain 2,3,4-saturated fatty acid | intracellular | 1.2.1.- | MetaCyc_GHMV_2789_MONOMER | -
MNXR64149_i | diphosphate(3-) + AMP + a straight chain 2,3,4-saturated fatty acyl CoA ⇌ CoA + ATP + a straight chain 2,3,4-saturated fatty acid | intracellular | 6.2.1.- | MetaCyc_GHMV_121_MONOMER or MetaCyc_GHMV_1211_MONOMER | -
MNXR20704_i | H2O + octanal + NAD(+) ⇌ 2 H(+) + NADH(2-) + octanoate | intracellular | 1.2.1.3 | MetaCyc_GHMV_179_MONOMER or MetaCyc_GHMV_2518_MONOMER or MetaCyc_GHMV_2546_MONOMER or MetaCyc_GHMV_2647_MONOMER or MetaCyc_GHMV_2743_MONOMER or MetaCyc_GHMV_2789_MONOMER | -
RXN66-479 | phytenal: C20H38O + NAD(+) + H2O ⇌ phytenate: C20H37O2 + NADH(2-) + 2 H(+) | intracellular | - | MetaCyc_GHMV_2789_MONOMER | -
MNXR62414_i | 2 H(+) + NADH(2-) + (2-trans-6-trans)-farnesoate ⇌ (2E,6E)-farnesal + H2O + NAD(+) | intracellular | 1.2.1.3 | - | -
MNXR64144_i | H2O + fatty aldehyde + NAD(+) ⇌ 2 H(+) + NADH(2-) + a 2,3,4-saturated fatty acid | intracellular | 1.2.1.- | - | -
MNXR61858_i | diphosphate(3-) + AMP + a 2,3,4-saturated fatty acyl CoA ⇌ CoA + ATP + a 2,3,4-saturated fatty acid | intracellular | 6.2.1.3 | MetaCyc_GHMV_121_MONOMER or MetaCyc_GHMV_1211_MONOMER | -
MNXR24001_i | H2O + NAD(+) + 3-dimethylsulfoniopropionaldehyde ⇌ 2 H(+) + NADH(2-) + S,S-dimethyl-beta-propiothetin | intracellular | 1.2.1.3 | MetaCyc_GHMV_2789_MONOMER | -
MNXR22555_i | H2O + D-glyceraldehyde 3-phosphate + NAD(+) ⇌ 2 H(+) + NADH(2-) + 3-phospho-D-glycerate | intracellular | 1.2.1.3 | MetaCyc_GHMV_2789_MONOMER | -
MNXR26379_i | 2 H(+) + NADH(2-) + urate ⇌ 9H-xanthine + H2O + NAD(+) | intracellular | 1.17.1.4 | - | -
MNXR23934_i | H(+) + NADH(2-) + a trans-octadec-2-enoyl-[acp] ⇌ a stearoyl-[acp] + NAD(+) | intracellular | 1.3.1.9 | - | -
MNXR63775_i | H2O + a stearoyl-[acp] ⇌ H(+) + stearate + holo-[acyl-carrier protein] | intracellular | 3.1.2.14 | - | -
MNXR37888_i | H2O + a palmitoleoyl-[acp] ⇌ H(+) + holo-[acyl-carrier protein] + palmitoleate | intracellular | 3.1.2.14 | - | -
MNXR36778_i | a 3-oxo-cis-vaccenoyl-[acp] + CO(2) + holo-[acyl-carrier protein] ⇌ a palmitoleoyl-[acp] + a malonyl-[acp] | intracellular | 2.3.1.179 | - | -
MNXR20971_i | H(+) + a trans-Δ3-cis-Δ9-hexadecenoyl-[acp] + NADPH ⇌ NADP(+) + a palmitoleoyl-[acp] | intracellular | 1.3.1.10 | - | -
MNXR37224_i | (KDO)2-(palmitoleoyl)-lipid IVA + holo-[acyl-carrier protein] ⇌ a palmitoleoyl-[acp] + (KDO)2-lipid IVA | intracellular | 2.3.1.- | - | -
MNXR56260_i: NADPH:acceptor oxidoreductase | H(+) + NADPH + an oxidized electron acceptor ⇌ AH2 + NADP(+) | intracellular | 1.6.99.1, 1.6.99.6 | MetaCyc_GHMV_552_MONOMER or MetaCyc_GHMV_591_MONOMER or MetaCyc_GHMV_2894_MONOMER | -
MNXR56677_i: succinate:acceptor oxidoreductase | AH2 + fumarate(2-) ⇌ succinate(2-) + an oxidized electron acceptor | intracellular | 1.3.99.1 | Hbal_0301 or Hbal_0302 or Hbal_0303 or Hbal_0305 or Hbal_1498 or MetaCyc_GHMV_1518_MONOMER | -
MNXR63676_i | AH2 + benzoylsuccinyl-CoA ⇌ 2-carboxymethyl-3-hydroxyphenylpropionyl-CoA + an oxidized electron acceptor | intracellular | - | MetaCyc_GHMV_944_MONOMER | -
MNXR56597_i: (R)-2-hydroxy-acid:acceptor 2-oxidoreductase | pyruvate + AH2 ⇌ (R)-lactate + an oxidized electron acceptor | intracellular | 1.1.99.6 | MetaCyc_GHMV_1551_MONOMER or MetaCyc_GHMV_2732_MONOMER | -
MNXR59494_i: donor:hydrogen-peroxide oxidoreductase | 2 H2O + an oxidized electron acceptor ⇌ hydrogen peroxide + AH2 | intracellular | 1.11.1.16, 1.11.1.21, 1.11.1.7 | MetaCyc_GHMV_2703_MONOMER | -
MNXR62055_i | H2O + 3-demethylubiquinol-8 + an oxidized electron acceptor ⇌ 5-methoxy-2-methyl-3-octaprenylhydroquinone + AH2 + dioxygen | intracellular | 1.14.-.- | MetaCyc_GHMV_19_MONOMER | -
MNXR36762_i | H(+) + 5-methoxy-2-methyl-3-octaprenylhydroquinone + S-adenosyl-L-homocysteine ⇌ S-adenosyl-L-methionine + 6-methoxy-2-octaprenylhydroquinone | intracellular | 2.1.1.201 | MetaCyc_GHMV_3090_MONOMER | -
MNXR36761_i | H2O + NADP(+) + 6-methoxy-2-octaprenylhydroquinone ⇌ H(+) + 2-methoxy-6-(all-trans-octaprenyl)phenol + dioxygen + NADPH | intracellular | 1.14.13.- | MetaCyc_GHMV_19_MONOMER | -
RXN-13907 | L-phenylalanine + 10-formyltetrahydrofolate(2-) + dioxygen ⇌ L-tyrosine zwitterion + 10-formyltetrahydrofolate-4a-carbinolamine: C20H21N7O8 | intracellular | - | MetaCyc_GHMV_2710_MONOMER | -
MNXR17319_i: R07465 | 2-iminoacetate + C15815 + L-tyrosine zwitterion ⇌ 4-methyl-5-(2-phosphonatooxyethyl)thiazole(2-) | intracellular | - | Hbal_1898 | -
MNXR17318_i: R07464 | 4-methyl-5-(2-phosphonatooxyethyl)thiazole(2-) ⇌ C15815 + 1-deoxy-D-xylulose 5-phosphate(2-) + L-tyrosine zwitterion | intracellular | - | Hbal_1898 | -
MNXR24802_i | 2-iminoacetate + 1-deoxy-D-xylulose 5-phosphate(2-) + a thiocarboxy-adenylated-[ThiS-Protein] ⇌ a ThiS sulfur-carrier protein + 2 H2O + (R,Z)- 2-(2-carboxy-4-methylthiazol-5(2H)-ylidene)ethyl phosphate | intracellular | 2.8.1.10 | MetaCyc_GHMV_1928_MONOMER | -
MNXR24017_i | diphosphate(3-) + a carboxy-adenylated-[ThiS sulfur-carrier protein] ⇌ a ThiS sulfur-carrier protein + ATP | intracellular | 2.7.7.73 | - | -
MNXR62641_i | 2 H(+) + 2-Methyl-4-amino-5-hydroxymethylpyrimidine diphosphate + (R,Z)- 2-(2-carboxy-4-methylthiazol-5(2H)-ylidene)ethyl phosphate ⇌ diphosphate(3-) + CO(2) + thiamine(1+) monophosphate(2-) | intracellular | 2.5.1.3 | MetaCyc_GHMV_3024_MONOMER | -
MNXR62057_i | H(+) + oxalyl-CoA(5-) ⇌ CO(2) + formyl-CoA | intracellular | 4.1.1.8 | MetaCyc_GHMV_471_MONOMER | -
MNXR63855_i | formate + oxalyl-CoA(5-) ⇌ oxalate(2-) + formyl-CoA | intracellular | 2.8.3.16 | MetaCyc_GHMV_2556_MONOMER or MetaCyc_GHMV_2740_MONOMER | -
MNXR62056_i | succinate(2-) + oxalyl-CoA(5-) ⇌ oxalate(2-) + succinyl-CoA | intracellular | 2.8.3.2 | - | -
MNXR63636_i | H(+) + NADPH + succinyl-CoA ⇌ CoA + 4-oxobutanoate + NADP(+) | intracellular | 1.2.1.76 | MetaCyc_GHMV_2565_MONOMER | -
MNXR32099_i | H(+) + NADPH + precorrin-6A ⇌ NADP(+) + precorrin-6B | intracellular | 1.3.1.54 | - | -
MNXR62701_i | H(+) + NADPH + selenodiglutathione(2-) ⇌ H(+) + NADP(+) + glutathione + glutathioselenol(1-) | intracellular | - | - | -
MNXR62703_i | H(+) + NADPH + glutathioselenol(1-) ⇌ NADP(+) + glutathione + hydrogen selenide | intracellular | - | - | -
MNXR62674_i | 3 H(+) + selenous acid + AMP + glutathione disulfide(2-) ⇌ 2 H(+) + adenosine 5'-phosphoselenate + 2 glutathione | intracellular | 1.8.4.9 | - | -
MNXR59599_i: S-(2-Hydroxyacyl)glutathione hydrolase | H2O + S-(2-hydroxyacyl)glutathione ⇌ glutathione + 2-hydroxy carboxylate | intracellular | 3.1.2.6 | MetaCyc_GHMV_2400_MONOMER | -
MNXR63158_i | glutathione + 4-hydroxynon-2-enal ⇌ 4-hydroxy-2-nonenal-glutathione conjugate | intracellular | 2.5.1.18 | MetaCyc_GHMV_586_MONOMER or MetaCyc_GHMV_1381_MONOMER | -
MNXR20437_i | glutathione + RX ⇌ HX + a glutathione-toxin conjugate | intracellular | 2.5.1.18 | MetaCyc_GHMV_586_MONOMER or MetaCyc_GHMV_1381_MONOMER | -
MNXR61974_i | H(+) + 2,4-dinitrophenyl-S-glutathione + Cl(-) ⇌ 1-chloro-2,4-dinitrobenzene + glutathione | intracellular | 2.5.1.18 | MetaCyc_GHMV_586_MONOMER or MetaCyc_GHMV_1381_MONOMER | -
MNXR23659_i | hypoglycin A + glutathione ⇌ hypoglycin B + L-cysteinylglycine | intracellular | 2.3.2.2 | MetaCyc_GHMV_899_MONOMER | -
MNXR20655_i | 2 glutathione + an oxidized glutaredoxin ⇌ glutathione disulfide(2-) + a reduced glutaredoxin | intracellular | 1.8.4.- | - | -
MNXR24028_i | H2O + arsenite(1-) + an oxidized glutaredoxin ⇌ a reduced glutaredoxin + arsenate(2-) | intracellular | 1.20.4.1 | MetaCyc_GHMV_184_MONOMER or MetaCyc_GHMV_271_MONOMER or MetaCyc_GHMV_3201_MONOMER | -
MNXR1262_i | H(+) + cobalt-precorrin-6A + NADPH ⇌ cobalt-precorrin-6B + NADP(+) | intracellular | - | - | -
MNXR17541_i | H(+) + S-adenosyl-L-homocysteine + cobalt-precorrin-7 ⇌ S-adenosyl-L-methionine + cobalt-precorrin-6B | intracellular | 2.1.1.- | - | -
MNXR4115_i | H(+) + precorrin-3A(7-) + S-adenosyl-L-homocysteine ⇌ S-adenosyl-L-methionine + precorrin-2(7-) | intracellular | 2.1.1.130 | - | -
MNXR63613_i | 4 H(+) + cobalt-precorrin-2 ⇌ precorrin-2(7-) + Co(2+) | intracellular | 4.99.1.3 | - | -
MNXR24116_i | H(+) + S-adenosyl-L-homocysteine + a [protein]-N5-methyl-L-glutamine ⇌ S-adenosyl-L-methionine + a [protein]-L-glutamine | intracellular | - | MetaCyc_GHMV_826_MONOMER | -
MNXR61515_i | an alkylamine + a [protein]-L-glutamine ⇌ NH4(+) + a protein-N5-alkylglutamine | intracellular | 2.3.2.13 | MetaCyc_GHMV_883_MONOMER or MetaCyc_GHMV_1605_MONOMER or MetaCyc_GHMV_1607_MONOMER or MetaCyc_GHMV_2130_MONOMER | -
MNXR20390_i | a [glycine-cleavage complex H protein] N6-aminomethyldihydrolipoyl-L-lysine + (6S)-5,6,7,8-tetrahydrofolate ⇌ a [glycine-cleavage complex H protein] N6-dihydrolipoyl-L-lysine + NH4(+) + (6R)-5,10-methylenetetrahydrofolate | intracellular | 2.1.2.10 | - | -
MNXR23378_i | H(+) + NADH(2-) + a [glycine-cleavage complex H protein] N6-lipoyl-L-lysine ⇌ a [glycine-cleavage complex H protein] N6-dihydrolipoyl-L-lysine + NAD(+) | intracellular | 1.8.1.4 | MetaCyc_GHMV_1638_MONOMER or MetaCyc_GHMV_1707_MONOMER or MetaCyc_GHMV_2282_MONOMER | -
MNXR20330_i | H(+) + NADH(2-) + a trans-2-enoyl-[acyl-carrier protein] ⇌ a 2,3,4-saturated fatty acyl-[acp] + NAD(+) | intracellular | 1.3.1.9 | - | -
MNXR20331_i | H(+) + a trans-2-enoyl-[acyl-carrier protein] + NADPH ⇌ NADP(+) + a 2,3,4-saturated fatty acyl-[acp] | intracellular | 1.3.1.10 | - | -
MNXR36837_i | CO(2) + a 3-oxoacyl-[acp] + holo-[acyl-carrier protein] ⇌ a 2,3,4-saturated fatty acyl-[acp] + a malonyl-[acp] | intracellular | 2.3.1.41 | MetaCyc_GHMV_2948_MONOMER or MetaCyc_GHMV_1402_MONOMER | -
MNXR37790_i | a 3-oxo-petroslinoyl-[acp] + CO(2) + holo-[acyl-carrier protein] ⇌ a Δ4-hexadecenoyl-[acp] + a malonyl-[acp] | intracellular | - | - | -
MNXR37884_i | CO(2) + a 3-oxo-myristoyl-[acp] + holo-[acyl-carrier protein] ⇌ a dodecanoyl-[acp] + a malonyl-[acp] | intracellular | 2.3.1.41 | MetaCyc_GHMV_1402_MONOMER | -
MNXR37881_i | CO(2) + a 3-oxo-octanoyl-[acp] + holo-[acyl-carrier protein] ⇌ a malonyl-[acp] + a hexanoyl-[acp] | intracellular | 2.3.1.41 | MetaCyc_GHMV_1402_MONOMER | -
MNXR24531_i | CoA + CO(2) + a 3-oxo-behenoyl-[acp] ⇌ icosanoyl-CoA(4-) + a malonyl-[acp] | intracellular | 2.3.1.41 | MetaCyc_GHMV_1314_MONOMER or MetaCyc_GHMV_1317_MONOMER or MetaCyc_GHMV_1967_MONOMER or MetaCyc_GHMV_2944_MONOMER or MetaCyc_GHMV_2948_MONOMER or MetaCyc_GHMV_3103_MONOMER or MetaCyc_GHMV_1402_MONOMER | -
MNXR37882_i | CO(2) + a 3-oxo-decanoyl-[acp] + holo-[acyl-carrier protein] ⇌ an octanoyl-[acp] + a malonyl-[acp] | intracellular | 2.3.1.41 | MetaCyc_GHMV_1402_MONOMER | -
MNXR63989_i | an octanoyl-[acp] + lipoylprotein ⇌ a [lipoyl-carrier protein] N6-octanoyl-L-lysine + holo-[acyl-carrier protein] | intracellular | 2.3.1.181 | MetaCyc_GHMV_2074_MONOMER | -
MNXR62756_i | a [glycine-cleavage complex H protein] N6-octanoyl-L-lysine + lipoylprotein ⇌ a [lipoyl-carrier protein] N6-octanoyl-L-lysine + glycine cleavage system lipoyl carrier | intracellular | 2.3.1.- | - | -
MNXR63877_i | ATP + octanoate + lipoylprotein ⇌ diphosphate(3-) + AMP + a [lipoyl-carrier protein] N6-octanoyl-L-lysine | intracellular | - | - | -
MNXR63990_i | 2 5'-deoxyadenosine + 2 L-methionine zwitterion + a [lipoyl-carrier protein] N6-lipoyl-L-lysine ⇌ 2 S-adenosyl-L-methionine + a [lipoyl-carrier protein] N6-octanoyl-L-lysine + 2 hydrogen sulfide | intracellular | 2.8.1.8 | MetaCyc_GHMV_1690_MONOMER | -
MNXR9218_i | 2 H(+) + S-adenosyl-L-homocysteine + cobalt-precorrin-6A ⇌ S-adenosyl-L-methionine + cobalt-precorrin-5B | intracellular | 2.1.1.195 | - | -
MNXR9226_i | H2O + cobalt-precorrin-5A ⇌ H(+) + cobalt-precorrin-5B + acetaldehyde | intracellular | 3.7.1.12 | - | -
MNXR19333_i | nitroethane + dioxygen ⇌ nitrite + acetaldehyde + MNXM9214_i | intracellular | 1.13.12.16 | MetaCyc_GHMV_2133_MONOMER | -
MNXR1047_i | 2 H2O + acetaldehyde ⇌ hydrogen peroxide + ethanol | intracellular | 1.11.1.6 | MetaCyc_GHMV_2703_MONOMER or MetaCyc_GHMV_541_MONOMER | -
MNXR23435_i | ethanol + phosphate ⇌ ethyl phosphate(2-) + H2O | intracellular | 3.1.3.1 | MetaCyc_GHMV_927_MONOMER or MetaCyc_GHMV_973_MONOMER or MetaCyc_GHMV_2538_MONOMER | -
MNXR61976_i | H2O + 2 ferricytochrome c + hydroxylamine ⇌ 5 H(+) + nitrite + 2 a reduced c-type cytochrome | intracellular | 1.7.2.- | - | -
MNXR61914_i | 2 H2O + 4 ferricytochrome c ⇌ 4 a reduced c-type cytochrome + dioxygen | intracellular | 1.9.3.1 | MetaCyc_GHMV_1036_MONOMER or MetaCyc_GHMV_1694_MONOMER or MetaCyc_GHMV_1696_MONOMER or MetaCyc_GHMV_2995_MONOMER or MetaCyc_GHMV_1037_MONOMER or MetaCyc_GHMV_1041_MONOMER or MetaCyc_GHMV_1693_MONOMER | -
MNXR63084_i | a reduced c-type cytochrome + an oxidized cytochrome c554 ⇌ a reduced cytochrome c554 + ferricytochrome c | intracellular | - | - | -
MNXR4244_i: L-phenylalanine,tetrahydrobiopterin:oxygen oxidoreductase(4-hydroxylating) | 5,6,7,8-tetrahydrobiopterin + dioxygen + L-phenylalanine ⇌ 4a-hydroxytetrahydrobiopterin + L-tyrosine zwitterion | intracellular | 1.14.16.1 | MetaCyc_GHMV_2710_MONOMER | -